One subsystem of Roseobacter-litoralis-strain-B14-M9 (27410/27410-2020-group-project-group11_-roseobacter), a genome-scale metabolic model of Roseobacter litoralis: 7 reactions and 4 genes.
The model file names no subsystems; reactions are grouped by the subsystem or pathway that their identifiers have in BiGG, VMH, KEGG or MetaCyc, so a group may be only a fragment of its pathway.

- H2O + 2-Methylprop-2-enoyl-CoA → (S)-3-Hydroxyisobutyryl-CoA in the cytosol. 3-hydroxyacyl-CoA dehydratase (3-hydroxyisobutyryl-CoA) (mitochondria) (EC 4.2.1.17), no gene assigned.
- H2O + Trans-2-Methylbut-2-enoyl-CoA ⇌ (S)-3-Hydroxy-2-methylbutyryl-CoA in the cytosol. 2 Methylprop 2 enoyl CoA  2 Methylbut 2 enoyl CoA (EC 4.2.1.17), encoded by WP_187432078.1.
- NAD+ + (S)-3-Hydroxy-2-methylbutyryl-CoA ⇌ H+ + NADH + 2-Methyl-3-acetoacetyl-CoA in the cytosol. 3 hydroxyacyl CoA dehydrogenase  2 Methylacetoacetyl CoA (EC 1.1.1.35), no gene assigned.
- CoA + 2-Methyl-3-acetoacetyl-CoA → Acetyl-CoA + Propanoyl-CoA in the cytosol. 2-Methylacetyl-CoA thiolase (EC 2.3.1.9), encoded by WP_187432167.1.
- 4-Methyl-2-oxopentanoate + CoA + NAD+ → CO2 + NADH + Isovaleryl-CoA in the cytosol. 2-oxoisovalerate dehydrogenase (acylating; 4-methyl-2-oxopentaoate) (EC 1.2.1.25), encoded by WP_187429449.1 or (WP_187429449.1 and WP_187429654.1).
- 3-Methyl-2-oxobutanoate + CoA + NAD+ → CO2 + NADH + Isobutyryl-CoA in the cytosol. 2-oxoisovalerate dehydrogenase (acylating; 3-methyl-2-oxobutanoate) (EC 1.2.1.25), encoded by WP_187429449.1 or (WP_187429449.1 and WP_187429654.1).
- (S)-3-Methyl-2-oxopentanoate + CoA + NAD+ → CO2 + NADH + 2-Methylbutanoyl-CoA in the cytosol. 2-oxoisovalerate dehydrogenase (acylating; 3-methyl-2-oxopentanoate) (EC 1.2.1.25), encoded by WP_187429449.1 or (WP_187429449.1 and WP_187429654.1).

Genes: WP_187432078.1, WP_187432167.1, WP_187429449.1, WP_187429654.1

Subsystem: Valine, leucine and isoleucine degradation